AGORA2 Klebsiella pneumoniae subsp pneumoniae WGLW2: Geraniol degradation
Organism: Klebsiella pneumoniae subsp pneumoniae WGLW2
3 reactions and 10 genes.
Reactions are grouped by the subsystem they have in other AGORA2 strains.

reaction | equation | compartment | EC | gene rule | PMID
geranyl-diphosphate diphosphate-lyase [(3R)-linalool-forming] | Geranyl diphosphate + H2O <=> (3R)-Linalool + Diphosphate | cytoplasm | - | HMPREF1306_RS18580 or WP_002898432.1 | -
geranial:NAD+ oxidoreductase | H2O + NAD+ + trans-Citral <=> Geranic acid + 2 H+ + NADH | cytoplasm | - | HMPREF1306_RS14755 or WP_002913227.1 or WP_002920570.1 or HMPREF1306_RS04815 or WP_004179961.1 | -
3-hydroxy-5-methylhex-4-enoyl-CoA:NAD+ oxidoreductase | 3-Hydroxy-5-methylhex-4-enoyl-CoA + NAD+ <=> 5-Methyl-3-oxo-4-hexenoyl-CoA + H+ + NADH | cytoplasm | - | HMPREF1306_RS13275 or HMPREF1306_RS02215 or HMPREF1306_RS09960 | -

Genes: HMPREF1306_RS18580, WP_002898432.1, HMPREF1306_RS14755, WP_002913227.1, WP_002920570.1, HMPREF1306_RS04815, WP_004179961.1, HMPREF1306_RS13275, HMPREF1306_RS02215, HMPREF1306_RS09960